Pathway: RNA polymerase - Sphingopyxis sp. USTB-05
KEGG pathway spus03020
Organism: Sphingopyxis sp. USTB-05 (Prokaryotes > Bacteria > Alphaproteobacteria > Sphingopyxis)
Genes are placed on KEGG's reference pathway by orthology. The organism may not use every step.
Only part of this genome's gene assignments is listed here.
Class: Genetic Information Processing > Transcription

[Genes]
* rpoB (KEC45_05460): DNA-directed RNA polymerase subunit beta [K03043; EC 2.7.7.6]
* rpoC (KEC45_05465): DNA-directed RNA polymerase subunit beta' [K03046; EC 2.7.7.6]
* rpoZ (KEC45_07200): DNA-directed RNA polymerase subunit omega [K03060; EC 2.7.7.6]
